# Cardiolipin Biosynthesis CL(20:5(5Z,8Z,11Z,14Z,17Z)/14:0/22:6(4Z,7Z,10Z,13Z,16Z,19Z)/20:3(11Z,14Z,17Z)) (SMP0673155)

Organism: Rattus norvegicus
Category: Metabolite Pathway / Metabolic

## Summary
Cardiolipin (CL) is an important component of the inner mitochondrial membrane where it constitutes about 20% of the total lipid composition. It is essential for the optimal function of numerous enzymes that are involved in mitochondrial energy metabolism (Wikipedia). Cardiolipin biosynthesis occurs mainly in the mitochondria, but there also exists an alternative synthesis route for CDP-diacylglycerol that takes place in the endoplasmic reticulum. This second route may supplement this pathway. All membrane-localized enzymes are coloured dark green in the image. First, dihydroxyacetone phosphate (or glycerone phosphate) from glycolysis is used by the cytosolic enzyme glycerol-3-phosphate dehydrogenase [NAD(+)] to synthesize sn-glycerol 3-phosphate. Second, the mitochondrial outer membrane enzyme glycerol-3-phosphate acyltransferase esterifies an acyl-group to the sn-1 position of sn-glycerol 3-phosphate to form 1-acyl-sn-glycerol 3-phosphate (lysophosphatidic acid or LPA). Third, the enzyme 1-acyl-sn-glycerol-3-phosphate acyltransferase converts LPA into phosphatidic acid (PA or 1,2-diacyl-sn-glycerol 3-phosphate) by esterifying an acyl-group to the sn-2 position of the glycerol backbone. PA is then transferred to the inner mitochondrial membrane to continue cardiolipin synthesis. Fourth, magnesium-dependent phosphatidate cytidylyltransferase catalyzes the conversion of PA into CDP-diacylglycerol. Fifth, CDP-diacylglycerol--glycerol-3-phosphate 3-phosphatidyltransferase synthesizes phosphatidylglycerophosphate (PGP). Sixth, phosphatidylglycerophosphatase and protein-tyrosine phosphatase dephosphorylates PGP to form phosphatidylglycerol (PG). Last, cardiolipin synthase catalyzes the synthesis of cardiolipin by transferring a phosphatidyl group from a second CDP-diacylglycerol to PG. It requires a divalent metal cation cofactor.

## References
PMID 15057822, PMID 22673903, PMID 15489334, PMID 15632090